One subsystem of photoautotrophy (WiFuchs/cvmax), a genome-scale metabolic model of an organism or community that the file does not name: 11 reactions and 5 genes.
The model file names no subsystems; reactions are grouped by the subsystem or pathway that their identifiers have in BiGG, VMH, KEGG or MetaCyc, so a group may be only a fragment of its pathway.

1. acetyl-CoA C-acyltransferase (C6:0), EC 2.3.1.16, 2.3.1.9
   Acetyl-CoA + Butanoyl-CoA → 3-Oxohexanoyl-CoA + CoA  (mitochondrion)
   Genes: maker_Scaffold_53-snap-gene-0.110

2. 3-hydroxyacyl-CoA dehydrogenase (C6:0), EC 1.1.1.211, 1.1.1.35
   3-Oxohexanoyl-CoA + H+ + NADH ⇌ (S)-3-Hydroxyhexanoyl-CoA + NAD+  (mitochondrion)
   Genes: maker_Scaffold_1108-snap-gene-0.33 or maker_Scaffold_1221-augustus-gene-0.36

3. enoyl-CoA hydratase (C6:0), EC 4.2.1.17, 4.2.1.74
   (S)-3-Hydroxyhexanoyl-CoA ⇌ H2O + trans-Hex-2-enoyl-CoA  (mitochondrion)
   Genes: maker_Scaffold_23-augustus-gene-0.68

4. acetyl-CoA C-acyltransferase (C8:0), EC 2.3.1.9
   Acetyl-CoA + Hexanoyl-CoA (n-C6:0CoA) → 3-Oxooctanoyl-CoA + CoA  (mitochondrion)
   Genes: maker_Scaffold_53-snap-gene-0.110

5. 3-hydroxyacyl-CoA dehydrogenase (C8:0), EC 1.1.1.211, 1.1.1.35
   3-Oxooctanoyl-CoA + H+ + NADH ⇌ (S)-3-Hydroxyoctanoyl-CoA + NAD+  (mitochondrion)
   Genes: maker_Scaffold_1108-snap-gene-0.33 or maker_Scaffold_1221-augustus-gene-0.36

6. enoyl-CoA hydratase (C8:0), EC 4.2.1.17, 4.2.1.74
   (S)-3-Hydroxyoctanoyl-CoA ⇌ H2O + trans-Oct-2-enoyl-CoA  (mitochondrion)
   Genes: maker_Scaffold_23-augustus-gene-0.68

7. trans-2-enoyl-CoA reductase (NADPH) (C8:0), EC 1.3.1.38, 1.3.1.8
   H+ + NADPH + trans-Oct-2-enoyl-CoA → NADP+ + Octanoyl-CoA (n-C8:0CoA)  (mitochondrion)
   Genes: maker_Scaffold_208-augustus-gene-0.138

8. enoyl-CoA hydratase (C14:0), EC 4.2.1.17, 4.2.1.74
   (S)-3-Hydroxytetradecanoyl-CoA ⇌ H2O + trans-Tetradec-2-enoyl-CoA  (mitochondrion)
   Genes: maker_Scaffold_23-augustus-gene-0.68

9. trans-2-enoyl-CoA reductase (NADPH) (C14:0), EC 1.3.1.38, 1.3.1.8
   H+ + NADPH + trans-Tetradec-2-enoyl-CoA → NADP+ + Tetradecanoyl-CoA (n-C14:0CoA)  (mitochondrion)
   Genes: maker_Scaffold_208-augustus-gene-0.138

10. 3-hydroxyacyl-CoA dehydrogenase (C16:0), EC 1.1.1.211, 1.1.1.35
   3-Oxohexadecanoyl-CoA + H+ + NADH ⇌ (S)-3-Hydroxyhexadecanoyl-CoA + NAD+  (mitochondrion)
   Genes: maker_Scaffold_1108-snap-gene-0.33 or maker_Scaffold_1221-augustus-gene-0.36

11. enoyl-CoA hydratase (C16:0), EC 4.2.1.17, 4.2.1.74
   (S)-3-Hydroxyhexadecanoyl-CoA ⇌ H2O + trans-Hexadec-2-enoyl-CoA  (mitochondrion)
   Genes: maker_Scaffold_23-augustus-gene-0.68

Genes: maker_Scaffold_53-snap-gene-0.110, maker_Scaffold_208-augustus-gene-0.138, maker_Scaffold_23-augustus-gene-0.68, maker_Scaffold_1108-snap-gene-0.33, maker_Scaffold_1221-augustus-gene-0.36

Subsystem: Fatty acid elongation in mitochondria